A KEGG organism pathway
Organism: Coxiella mudrowiae (Prokaryotes > Bacteria > other Gammaproteobacteria > Coxiella)
The steps and any description are KEGG's general ones. This genome's genes are matched to them by orthology.

## Reaction sequence 1
1. Acetyl-[acyl-carrier protein] + Malonyl-[acyl-carrier protein] => Acetoacetyl-[acp]. Acetyl-[acyl-carrier protein] + Malonyl-[acyl-carrier protein] <=> Acetoacetyl-[acp] + CO2 + Acyl-carrier protein (R04355, EC 2.3.1.179). Catalysed by 3-oxoacyl-[acyl-carrier-protein] synthase II: fabF (CleRT_07200).
2. Acetoacetyl-[acp] => (3R)-3-Hydroxybutanoyl-[acyl-carrier protein]. (3R)-3-Hydroxybutanoyl-[acyl-carrier protein] + NADP+ <=> Acetoacetyl-[acp] + NADPH + H+ (R04533, EC 1.1.1.100). Catalysed by 3-oxoacyl-[acyl-carrier protein] reductase: fabG (CleRT_07180).
3. (3R)-3-Hydroxybutanoyl-[acyl-carrier protein] => But-2-enoyl-[acyl-carrier protein]. (3R)-3-Hydroxybutanoyl-[acyl-carrier protein] <=> But-2-enoyl-[acyl-carrier protein] + H2O (R04428, EC 4.2.1.59). Catalysed by 3-hydroxyacyl-[acyl-carrier-protein] dehydratase: fabZ (CleRT_04240), fabZ (CleRT_05680).
4. But-2-enoyl-[acyl-carrier protein] => Butyryl-[acp]. Butyryl-[acp] + NAD+ <=> But-2-enoyl-[acyl-carrier protein] + NADH + H+ (R04429, EC 1.3.1.9). Catalysed by enoyl-[acyl-carrier protein] reductase / trans-2-enoyl-CoA reductase (NAD+): CleRT_13290.
5. Butyryl-[acp] + Malonyl-[acyl-carrier protein] => 3-Oxohexanoyl-[acp]. Butyryl-[acp] + Malonyl-[acyl-carrier protein] <=> 3-Oxohexanoyl-[acp] + CO2 + Acyl-carrier protein (R04952, EC 2.3.1.179). Catalysed by 3-oxoacyl-[acyl-carrier-protein] synthase II: fabF.
6. 3-Oxohexanoyl-[acp] => (3R)-3-Hydroxyhexanoyl-[acyl-carrier protein]. (3R)-3-Hydroxyhexanoyl-[acyl-carrier protein] + NADP+ <=> 3-Oxohexanoyl-[acp] + NADPH + H+ (R04953, EC 1.1.1.100). Catalysed by 3-oxoacyl-[acyl-carrier protein] reductase: fabG.
7. (3R)-3-Hydroxyhexanoyl-[acyl-carrier protein] => trans-Hex-2-enoyl-[acp]. (3R)-3-Hydroxyhexanoyl-[acyl-carrier protein] <=> trans-Hex-2-enoyl-[acp] + H2O (R04954, EC 4.2.1.59). Catalysed by 3-hydroxyacyl-[acyl-carrier-protein] dehydratase: fabZ.
8. trans-Hex-2-enoyl-[acp] => Hexanoyl-[acp]. Hexanoyl-[acp] + NAD+ <=> trans-Hex-2-enoyl-[acp] + NADH + H+ (R04955, EC 1.3.1.9). Catalysed by enoyl-[acyl-carrier protein] reductase / trans-2-enoyl-CoA reductase (NAD+): CleRT_13290.
9. Hexanoyl-[acp] + Malonyl-[acyl-carrier protein] => 3-Oxooctanoyl-[acp]. Hexanoyl-[acp] + Malonyl-[acyl-carrier protein] <=> 3-Oxooctanoyl-[acp] + CO2 + Acyl-carrier protein (R04957, EC 2.3.1.179). Catalysed by 3-oxoacyl-[acyl-carrier-protein] synthase II: fabF.
10. 3-Oxooctanoyl-[acp] => (3R)-3-Hydroxyoctanoyl-[acyl-carrier protein]. (3R)-3-Hydroxyoctanoyl-[acyl-carrier protein] + NADP+ <=> 3-Oxooctanoyl-[acp] + NADPH + H+ (R04536, EC 1.1.1.100). Catalysed by 3-oxoacyl-[acyl-carrier protein] reductase: fabG.
11. (3R)-3-Hydroxyoctanoyl-[acyl-carrier protein] => trans-Oct-2-enoyl-[acp]. (3R)-3-Hydroxyoctanoyl-[acyl-carrier protein] <=> trans-Oct-2-enoyl-[acp] + H2O (R04537, EC 4.2.1.59). Catalysed by 3-hydroxyacyl-[acyl-carrier-protein] dehydratase: fabZ.
12. trans-Oct-2-enoyl-[acp] => Octanoyl-[acp]. Octanoyl-[acp] + NAD+ <=> trans-Oct-2-enoyl-[acp] + NADH + H+ (R04958, EC 1.3.1.9). Catalysed by enoyl-[acyl-carrier protein] reductase / trans-2-enoyl-CoA reductase (NAD+): CleRT_13290.
13. Octanoyl-[acp] + Malonyl-[acyl-carrier protein] => 3-Oxodecanoyl-[acp]. Octanoyl-[acp] + Malonyl-[acyl-carrier protein] <=> 3-Oxodecanoyl-[acp] + CO2 + Acyl-carrier protein (R04960, EC 2.3.1.179). Catalysed by 3-oxoacyl-[acyl-carrier-protein] synthase II: fabF.
14. 3-Oxodecanoyl-[acp] => (3R)-3-Hydroxydecanoyl-[acyl-carrier protein]. (3R)-3-Hydroxydecanoyl-[acyl-carrier protein] + NADP+ <=> 3-Oxodecanoyl-[acp] + NADPH (R04534, EC 1.1.1.100). Catalysed by 3-oxoacyl-[acyl-carrier protein] reductase: fabG.
15. (3R)-3-Hydroxydecanoyl-[acyl-carrier protein] => trans-Dec-2-enoyl-[acp]. (3R)-3-Hydroxydecanoyl-[acyl-carrier protein] <=> trans-Dec-2-enoyl-[acp] + H2O (R04535, EC 4.2.1.59). Catalysed by 3-hydroxyacyl-[acyl-carrier-protein] dehydratase: fabZ.
16. trans-Dec-2-enoyl-[acp] => Decanoyl-[acp]. Decanoyl-[acp] + NAD+ <=> trans-Dec-2-enoyl-[acp] + NADH + H+ (R04961, EC 1.3.1.9). Catalysed by enoyl-[acyl-carrier protein] reductase / trans-2-enoyl-CoA reductase (NAD+): CleRT_13290.
17. Decanoyl-[acp] + Malonyl-[acyl-carrier protein] => 3-Oxododecanoyl-[acp]. Decanoyl-[acp] + Malonyl-[acyl-carrier protein] <=> 3-Oxododecanoyl-[acp] + CO2 + Acyl-carrier protein (R04963, EC 2.3.1.179). Catalysed by 3-oxoacyl-[acyl-carrier-protein] synthase II: fabF.
18. 3-Oxododecanoyl-[acp] => (3R)-3-Hydroxydodecanoyl-[acyl-carrier protein]. (3R)-3-Hydroxydodecanoyl-[acyl-carrier protein] + NADP+ <=> 3-Oxododecanoyl-[acp] + NADPH + H+ (R04964, EC 1.1.1.100). Catalysed by 3-oxoacyl-[acyl-carrier protein] reductase: fabG.
19. (3R)-3-Hydroxydodecanoyl-[acyl-carrier protein] => trans-Dodec-2-enoyl-[acp]. (3R)-3-Hydroxydodecanoyl-[acyl-carrier protein] <=> trans-Dodec-2-enoyl-[acp] + H2O (R04965, EC 4.2.1.59). Catalysed by 3-hydroxyacyl-[acyl-carrier-protein] dehydratase: fabZ.
20. trans-Dodec-2-enoyl-[acp] => Dodecanoyl-[acyl-carrier protein]. Dodecanoyl-[acyl-carrier protein] + NAD+ <=> trans-Dodec-2-enoyl-[acp] + NADH + H+ (R04724, EC 1.3.1.9). Catalysed by enoyl-[acyl-carrier protein] reductase / trans-2-enoyl-CoA reductase (NAD+): CleRT_13290.
21. Dodecanoyl-[acyl-carrier protein] + Malonyl-[acyl-carrier protein] => 3-Oxotetradecanoyl-[acp]. Dodecanoyl-[acyl-carrier protein] + Malonyl-[acyl-carrier protein] <=> 3-Oxotetradecanoyl-[acp] + CO2 + Acyl-carrier protein (R04726, EC 2.3.1.179). Catalysed by 3-oxoacyl-[acyl-carrier-protein] synthase II: fabF.
22. 3-Oxotetradecanoyl-[acp] => (3R)-3-Hydroxytetradecanoyl-[acyl-carrier protein]. (3R)-3-Hydroxytetradecanoyl-[acyl-carrier protein] + NADP+ <=> 3-Oxotetradecanoyl-[acp] + NADPH + H+ (R04566, EC 1.1.1.100). Catalysed by 3-oxoacyl-[acyl-carrier protein] reductase: fabG.
23. (3R)-3-Hydroxytetradecanoyl-[acyl-carrier protein] => trans-Tetradec-2-enoyl-[acp]. (3R)-3-Hydroxytetradecanoyl-[acyl-carrier protein] <=> trans-Tetradec-2-enoyl-[acp] + H2O (R04568, EC 4.2.1.59). Catalysed by 3-hydroxyacyl-[acyl-carrier-protein] dehydratase: fabZ.
24. trans-Tetradec-2-enoyl-[acp] => Tetradecanoyl-[acp]. Tetradecanoyl-[acp] + NAD+ <=> trans-Tetradec-2-enoyl-[acp] + NADH + H+ (R04966, EC 1.3.1.9). Catalysed by enoyl-[acyl-carrier protein] reductase / trans-2-enoyl-CoA reductase (NAD+): CleRT_13290.
25. Tetradecanoyl-[acp] + Malonyl-[acyl-carrier protein] => 3-Oxohexadecanoyl-[acp]. Tetradecanoyl-[acp] + Malonyl-[acyl-carrier protein] <=> 3-Oxohexadecanoyl-[acp] + CO2 + Acyl-carrier protein (R04968, EC 2.3.1.179). Catalysed by 3-oxoacyl-[acyl-carrier-protein] synthase II: fabF.
26. 3-Oxohexadecanoyl-[acp] => (3R)-3-Hydroxypalmitoyl-[acyl-carrier protein]. (3R)-3-Hydroxypalmitoyl-[acyl-carrier protein] + NADP+ <=> 3-Oxohexadecanoyl-[acp] + NADPH + H+ (R04543, EC 1.1.1.100). Catalysed by 3-oxoacyl-[acyl-carrier protein] reductase: fabG.
27. (3R)-3-Hydroxypalmitoyl-[acyl-carrier protein] => trans-Hexadec-2-enoyl-[acp]. (3R)-3-Hydroxypalmitoyl-[acyl-carrier protein] <=> trans-Hexadec-2-enoyl-[acp] + H2O (R04544, EC 4.2.1.59). Catalysed by 3-hydroxyacyl-[acyl-carrier-protein] dehydratase: fabZ.
28. trans-Hexadec-2-enoyl-[acp] => Hexadecanoyl-[acp]. Hexadecanoyl-[acp] + NAD+ <=> trans-Hexadec-2-enoyl-[acp] + NADH + H+ (R04969, EC 1.3.1.9). Catalysed by enoyl-[acyl-carrier protein] reductase / trans-2-enoyl-CoA reductase (NAD+): CleRT_13290.

## Reaction sequence 2 (genes listed for only part of it)
1. Acetyl-CoA => Malonyl-CoA. ATP + Acetyl-CoA + HCO3- <=> ADP + Orthophosphate + Malonyl-CoA (R00742, EC 6.4.1.2). Catalysed by acetyl-CoA carboxylase, biotin carboxylase subunit: accC (CleRT_01970); acetyl-CoA carboxylase carboxyl transferase subunit alpha: accA (CleRT_03200); acetyl-CoA carboxylase carboxyl transferase subunit beta: accD (CleRT_10300); acetyl-CoA carboxylase biotin carboxyl carrier protein: accB (CleRT_01980).
2. Malonyl-CoA => Malonyl-[acyl-carrier protein]. Malonyl-CoA + Acyl-carrier protein <=> CoA + Malonyl-[acyl-carrier protein] (R01626, EC 2.3.1.39). Catalysed by [acyl-carrier-protein] S-malonyltransferase: fabD (CleRT_07170).
3. From the substrate of step 1: Acetyl-CoA => Acetyl-[acyl-carrier protein]. Reaction R01624. No gene is listed for this step.
4. Acetyl-[acyl-carrier protein] + Malonyl-[acyl-carrier protein] => Acetoacetyl-[acp]. Reaction R04355 (fabF), as in step 1 of reaction sequence 1.
* Alternative to steps 3-4: Acetyl-CoA + Malonyl-[acyl-carrier protein] => Acetoacetyl-[acp]. Acetyl-CoA + Malonyl-[acyl-carrier protein] <=> Acetoacetyl-[acp] + CoA + CO2 (R10707, EC 2.3.1.180). Catalysed by 3-oxoacyl-[acyl-carrier-protein] synthase III: fabH (CleRT_07160).

## Further reactions
* Hexadecanoyl-[acp] => 3-Oxostearoyl-[acp]. Hexadecanoyl-[acp] + Malonyl-[acyl-carrier protein] <=> 3-Oxostearoyl-[acp] + Acyl-carrier protein + CO2 (R07762, EC 2.3.1.179). Catalysed by 3-oxoacyl-[acyl-carrier-protein] synthase II: fabF.
* 3-Oxostearoyl-[acp] => (3R)-3-Hydroxyoctadecanoyl-[acyl-carrier protein]. 3-Oxostearoyl-[acp] + NADPH + H+ <=> (3R)-3-Hydroxyoctadecanoyl-[acyl-carrier protein] + NADP+ (R07763, EC 1.1.1.100). Catalysed by 3-oxoacyl-[acyl-carrier protein] reductase: fabG.
* (3R)-3-Hydroxyoctadecanoyl-[acyl-carrier protein] => (2E)-Octadecenoyl-[acp]. (3R)-3-Hydroxyoctadecanoyl-[acyl-carrier protein] <=> (2E)-Octadecenoyl-[acp] + H2O (R07764, EC 2.3.1.-, 4.2.1.-). Catalysed by 3-hydroxyacyl-[acyl-carrier-protein] dehydratase: fabZ.

This pathway is Fatty acid metabolism - Coxiella mudrowiae.
KEGG pathway cey01212
Class: Pathway map

## Modules complete in this genome
* Fatty acid biosynthesis, initiation (M00082)
* Fatty acid biosynthesis, elongation (M00083)
